One subsystem of Path2Models BMID000000140681, a genome-scale metabolic model of Bacillus cereus (strain 03BB102): 5 reactions and 4 genes.
The model assigns no subsystems; reactions are grouped by the KEGG pathway of their KEGG reaction, so a group may be only a fragment of its pathway. Arrows are two-way because the pipeline did not curate directions.

1. R09102, EC 1.14.-.-
   Bis(4-hydroxyphenyl)methane <-> Bis(4-hydroxyphenyl)methanol  (intracellular)
   Genes: BCA_2718 or BCA_2723 or BCA_3206

2. R09104, EC 1.14.-.-
   4,4'-Dihydroxybenzophenone <-> 4-Hydroxyphenyl-4-hydroxybenzoate  (intracellular)
   Genes: BCA_2718 or BCA_2723 or BCA_3206

3. R06883, EC 1.14.-.-
   H2O + 1,2-bis(4-hydroxyphenyl)propan-2-ol + NAD(+) <-> H(+) + NADH(2-) + bisphenol A + dioxygen  (intracellular)
   Genes: BCA_2718 or BCA_2723 or BCA_3206

4. R06888, EC 1.14.-.-
   H2O + 2,3-Bis(4-hydroxyphenyl)-1,2-propanediol + NAD(+) <-> H(+) + NADH(2-) + 2,2-bis(4-hydroxyphenyl)-1-propanol + dioxygen  (intracellular)
   Genes: BCA_2718 or BCA_2723 or BCA_3206

5. R06891, EC 1.1.1.-
   H(+) + NADH(2-) + 4'-hydroxyacetophenone <-> 4-(1-hydroxyethyl)phenol + NAD(+)  (intracellular)
   Genes: BCA_3810

Subsystem: Bisphenol degradation